Folate biosynthesis in Cutibacterium acnes C1
Subsystem of 1234380.3 (emmamglass/PATHGENN), a genome-scale metabolic model of Cutibacterium acnes C1. It holds 13 reactions and 15 genes.
The model file names no subsystems; reactions are grouped by the subsystem or pathway that their identifiers have in BiGG, VMH, KEGG or MetaCyc, so a group may be only a fragment of its pathway.
The model names genes by KEGG entries, such as rha:RHA1_ro06665. These are probably homologs, not this organism's own genes.

- L-Glutamine + Chorismate <=> L-Glutamate + ADC in the cytosol. Aminodeoxychorismate Synthase (EC 2.6.1.85), encoded by rha:RHA1_ro06665 or pac:PPA1976 or rsa:RSal33209_1025.
- Dihydropteroate + ATP + L-Glutamate => ADP + Phosphate + H+ + Dihydrofolate in the cytosol. 7,8-dihydrofolate synthetase (EC 6.3.2.12, 6.3.2.17), encoded by pacc:PAC1_04395.
- ADC => ABEE + Pyruvate + H+ in the cytosol. Aminodeoxychorismate Lyase (EC 4.1.3.38), encoded by pav:TIA2EST22_11075.
- ABEE + 2-Amino-4-hydroxy-6-hydroxymethyl-7-8-dihydropteridinediphosphate => PPi + Dihydropteroate in the cytosol. (2-amino-4-hydroxy-7,8-dihydropteridin-6-yl)methyl-diphosphate:4-aminobenzoate 2-amino-4-hydroxydihydropteridine-6-methenyltransferase (EC 2.5.1.15), encoded by pac:PPA0271.
- ABEE + 6-hydroxymethyl dihydropterin <=> H2O + Dihydropteroate in the cytosol. 2-Amino-4-hydroxy-6-hydroxymethyl-7,8-dihydropteridine:4- (EC 2.5.1.15), encoded by pac:PPA0271.
- H2O + GTP => Formamidopyrimidine nucleoside triphosphate + H+ in the cytosol. Gtp 8,9-Hydrolase (EC 3.5.4.16), encoded by lte:JMUB4039_1986 or pac:PPA0261.
- H2O + Formamidopyrimidine nucleoside triphosphate <=> 2,5-Diaminopyrimidine nucleoside triphosphate + Formate + H+ in the cytosol. Formamidopyrimidine Nucleoside Triphosphate Amidohydrolase (EC 3.5.4.16), encoded by lte:JMUB4039_1986 or pac:PPA0261.
- 2,5-Diaminopyrimidine nucleoside triphosphate <=> 2,5-Diamino-6-(5'-triphosphoryl-3',4'-trihydroxy-2'-oxopentyl)- amino-4-oxopyrimidine in the cytosol. 2,5-Diaminopyrimidine Nucleoside Triphosphate Mutase (EC 3.5.4.16), encoded by lte:JMUB4039_1986 or pac:PPA0261.
- 2,5-Diamino-6-(5'-triphosphoryl-3',4'-trihydroxy-2'-oxopentyl)- amino-4-oxopyrimidine => H2O + 7,8-Dihydroneopterin 3'-triphosphate in the cytosol. 2-Amino-4-Hydroxy-6-(Erythro-1,2,3-Trihydroxypropyl) Dihydropteridine Triphosphate Hydrolase (EC 3.5.4.16), encoded by lte:JMUB4039_1986 or pac:PPA0261.
- 7,8-Dihydroneopterin 3'-triphosphate + 3 H2O => 3 Phosphate + 2 H+ + Dihydroneopterin in the cytosol. 2-Amino-4-Hydroxy-6-(Erythro-1,2,3-Trihydroxypropyl) Dihydropteridine Triphosphate Phosphohydrolase (Alkaline Optimum) (EC 3.1.3.1), encoded by llm:llmg_1854.
- Dihydroneopterin <=> Glycolaldehyde + 6-hydroxymethyl dihydropterin in the cytosol. Dihydroneopterin Aldolase (EC 4.1.2.25), encoded by pac:PPA0272 or xya:ET471_03330.
- 6-hydroxymethyl dihydropterin + ATP <=> AMP + 2-Amino-4-hydroxy-6-hydroxymethyl-7-8-dihydropteridinediphosphate + 2 H+ in the cytosol. 2-amino-4-hydroxy-6-hydroxymethyldihydropteridine diphosphokinase (EC 2.7.6.3), encoded by pac:PPA0273 or xya:ET471_03330.
- H2O + GTP => 8-amino-2,12,12-trihydroxy-4,4a,5a,6,9,10,11,11a,12,12a-decahydro-[1,3,2]dioxaphosphinino[4',5':5,6]pyrano[3,2-g]pteridine 2-oxide + PPi + H+ in the cytosol. Molybdenum Cofactor Biosynthesis Protein 1 (EC 4.1.99.18), encoded by pacc:PAC1_02580 or kpf:IX53_07180 or cte:CT1333.